Methionine and cysteine metabolism in Acinetobacter baumannii ABNIH18
Subsystem of AGORA2 Acinetobacter baumannii ABNIH18, a genome-scale metabolic model of Acinetobacter baumannii ABNIH18, version 2.01. It holds 22 reactions and 25 genes.

reaction | equation | compartment | EC | gene rule | PMID
AHSERL3: O-Acetyl-L-homoserine acetate-lyase | O-Acetyl-L-homoserine + Reduced thioredoxin + thiosulfate(2-) <=> Acetate + H+ + L-homocysteine + Sulfite + Oxidized thioredoxin | cytosol | 2.5.1.49 | ABNIH18_RS36285 or ABNIH18_RS25545 | -
CYSS3r: cysteine synthase (Thiosulfate) | O-Acetyl-L-serine + Reduced thioredoxin + thiosulfate(2-) <=> Acetate + L-cysteine + H+ + Sulfite + Oxidized thioredoxin | cytosol | 2.5.1.47 | ABNIH18_RS34485 | -
CYSDS: Cysteine Desulfhydrase | L-cysteine + H2O => Hydrogen sulfide + Ammonium + Pyruvate | cytosol | 4.4.1.1 | ABNIH18_RS23575 | -
AHSERL2: O-acetylhomoserine (thiol)-lyase | O-Acetyl-L-homoserine + Hydrogen sulfide => Acetate + H+ + L-homocysteine | cytosol | 2.5.1.49 | 1094482.3.3222.peg or 1094482.3.989.peg | -
AHC: Adenosylhomocysteinase | S-Adenosyl-L-homocysteine + H2O <=> Adenosine + L-homocysteine | cytosol | 3.3.1.1 | ABNIH18_RS20795 | -
CYSTS: Cystathionine Beta-Synthase | L-homocysteine + L-serine => L-cystathionine + H2O | cytosol | 4.2.1.22 | 1094482.3.1058_7.peg or 1094482.3.2851_5.peg | -
CYSTL: cystathionine b-lyase | L-cystathionine + H2O => L-homocysteine + Ammonium + Pyruvate | cytosol | 4.4.1.8 | 1094482.3.572_18.peg | -
HCYSMT: homocysteine S-methyltransferase | S-Adenosyl-L-methionine + L-homocysteine => S-Adenosyl-L-homocysteine + H+ + L-methionine | cytosol | 2.1.1.10 | 1094482.3.199.peg | -
5MTHCYST: Methyltransferase | 5 Methyltetrahydropteroyltri L glutamate + S-Adenosyl-L-homocysteine + H+ <=> S-Adenosyl-L-methionine + Tetrahydropteroyltri L glutamate | cytosol | 2.1.1.- | ABNIH18_RS29925 | -
AHCYSNS_r: S-adenosylhomocysteine nucleosidase reversible | S-Adenosyl-L-homocysteine + H2O <=> Adenine + S-Ribosyl-L-homocysteine | cytosol | 3.2.2.9 | ABNIH18_RS31330 and ABNIH18_RS31330 | -
METAT: Methionine Adenosyltransferase | ATP + H2O + L-methionine => S-Adenosyl-L-methionine + phosphate + Diphosphate | cytosol | 2.5.1.6 | ABNIH18_RS36470 | -
METSOXR1r: L-methionine-S-oxide reductase, reversible | L-Methionine Sulfoxide + Reduced thioredoxin <=> H2O + L-methionine + Oxidized thioredoxin | cytosol | 1.8.4.13, 1.8.4.14 | ABNIH18_RS28665 | -
HCYSMT2: Homocysteine Methyltransferase | L-homocysteine + S-Methyl-L-methionine => H+ + 2 L-methionine | cytosol | 2.1.1.10 | ABNIH18_RS21715 | -
METS: Methionine Synthase | 5-Methyltetrahydrofolate + L-homocysteine => H+ + L-methionine + 5,6,7,8-Tetrahydrofolate | cytosol | 2.1.1.13 | 1094482.3.150.peg | -
MTHPTGHM: 5 methyltetrahydropteroyltriglutamate homocysteine S methyltransferase | 5 Methyltetrahydropteroyltri L glutamate + L-homocysteine => L-methionine + Tetrahydropteroyltri L glutamate | cytosol | 2.1.1.14 | 1094482.3.1889_18.peg | -
CYSS: cysteine synthase | O-Acetyl-L-serine + Hydrogen sulfide => Acetate + L-cysteine + H+ | cytosol | 2.5.1.47 | 1094482.3.1058_7.peg or 1094482.3.2851_5.peg | -
SHSL2: O-succinylhomoserine lyase (H2S), irreversible | Hydrogen sulfide + O-Succinyl-L-homoserine => H+ + L-homocysteine + Succinate | cytosol | 4.2.99.9 | ABNIH18_RS25545 or ABNIH18_RS36285 | -
HSST: homoserine O-succinyltransferase | L-homoserine + Succinyl-CoA => CoA + O-Succinyl-L-homoserine | cytosol | 2.3.1.46 | 1094482.3.3034.peg | -
RE3009C | Phosphoadenosine phosphosulfate + Reduced thioredoxin => 2 H+ + adenosine 3,5-bismonophosphate(4-) + Sulfite + Oxidized thioredoxin | cytosol | - | (ABNIH18_RS22935 or ABNIH18_RS36835) and ABNIH18_RS22935 | -
SERATi: Serine acetyltransferase (EC 2.3.1.30) | Acetyl-CoA + L-serine => O-Acetyl-L-serine + CoA | cytosol | 2.3.1.30 | 1094482.3.1853_1.peg or 1094482.3.2773_1.peg | -
UNK3: 2-keto-4-methylthiobutyrate transamination | 2-keto-4-methylthiobutyrate + L-glutamate => 2-Oxoglutarate + L-methionine | cytosol | 2.6.1.5, 2.6.1.57 | ABNIH18_RS29125 | -
r0060: L-Serine Ammonia-Lyase Ec:4.3.1.17 | L-serine => Ammonium + Pyruvate | cytosol | 4.3.1.17 | ABNIH18_RS33480 and ABNIH18_RS33480 | -

Genes: ABNIH18_RS29925, ABNIH18_RS20795, ABNIH18_RS31330, 1094482.3.3222.peg, 1094482.3.989.peg, ABNIH18_RS36285, ABNIH18_RS25545, ABNIH18_RS23575, 1094482.3.1058_7.peg, 1094482.3.2851_5.peg, ABNIH18_RS34485, 1094482.3.572_18.peg, 1094482.3.199.peg, ABNIH18_RS21715, 1094482.3.3034.peg, ABNIH18_RS36470, 1094482.3.150.peg, ABNIH18_RS28665, 1094482.3.1889_18.peg, ABNIH18_RS22935, ABNIH18_RS36835, 1094482.3.1853_1.peg, 1094482.3.2773_1.peg, ABNIH18_RS29125, ABNIH18_RS33480